GCA_025148125.1 (dienerlab/2026_strain_course): flavin biosynthesis I (bacteria and plants)
Organism: an organism or community that the file does not name
10 reactions and 4 genes.

reaction | equation | compartment | EC | gene rule | PMID
GTP 7,8-8,9-dihydrolase (diphosphate-forming) | 3 H2O + GTP -> PPi + 3 H+ + Formate + 2,5-Diamino-6-(5'-phosphoribosylamino)-4-pyrimidineone | cytosol | 3.5.4.25 | CP102267_1_2695 | -
2,5-Diamino-6-hydroxy-4-(5-phosphoribosylamino)-pyrimidine 2-aminohydrolase | H2O + H+ + 2,5-Diamino-6-(5'-phosphoribosylamino)-4-pyrimidineone -> NH3 + 5-Amino-6--5-phosphoribosylaminouracil | cytosol | 3.5.4.26 | CP102267_1_2697 | -
5-amino-6-(5-phosphoribitylamino)uracil:NADP+ 1'-oxidoreductase | NADP + 5-Amino-6--5-phosphoribitylaminouracil <-> H+ + NADPH + 5-Amino-6--5-phosphoribosylaminouracil | cytosol | 1.1.1.193 | CP102267_1_2697 | -
D-ribulose 5-phosphate formate-lyase (L-3,4-dihydroxybutan-2-one 4-phosphate-forming) | D-Ribulose5-phosphate -> H+ + Formate + 3-4-dihydroxy-2-butanone4-phosphate | cytosol | 4.1.99.12 | CP102267_1_2695 | -
5-amino-6-(D-ribitylamino)uracil butanedionetransferase | 4--1-D-Ribitylamino-5-aminouracil + 3-4-dihydroxy-2-butanone4-phosphate <-> 2 H2O + Phosphate + H+ + 6-7-Dimethyl-8--1-D-ribityllumazine | cytosol | 2.5.1.78 | CP102267_1_2694 | -
6,7-Dimethyl-8-(1-D-ribityl)lumazine:6,7-dimethyl-8-(1-D-ribityl)lumazine 2,3-butanediyltransferase | H+ + 2 6-7-Dimethyl-8--1-D-ribityllumazine -> Riboflavin + 4--1-D-Ribitylamino-5-aminouracil | cytosol | 2.5.1.9 | CP102267_1_2696 | -
ATP:riboflavin 5'-phosphotransferase | Riboflavin + ATP -> H+ + ADP + FMN | cytosol | 2.7.1.26 | - | -
ATP:FMN adenylyltransferase | ATP + FMN <-> PPi + FAD | cytosol | 2.7.7.2 | - | -
2,5-diamino-6-ribitylamino-4(3H)-pyrimidinone 5'-phosphate deaminase | H2O + H+ + 2,5-diamino-6-ribitylamino-4(3H)-pyrimidinone 5'-phosphate -> NH3 + 5-Amino-6--5-phosphoribitylaminouracil | cytosol | 3.5.4.26 | CP102267_1_2697 | -
pyrimidine phosphatase | H2O + 5-Amino-6--5-phosphoribitylaminouracil -> Phosphate + 4--1-D-Ribitylamino-5-aminouracil | cytosol | 3.1.3.104 | - | -

Genes: CP102267_1_2696, CP102267_1_2695, CP102267_1_2697, CP102267_1_2694